Streptomycin biosynthesis in Clostridium beijerinckii
Subsystem of KBase model GCF_000833105.2, a genome-scale metabolic model of Clostridium beijerinckii. It holds 5 reactions and 14 genes.
The model file names no subsystems; reactions are grouped by the subsystem or pathway that their identifiers have in BiGG, VMH, KEGG or MetaCyc, so a group may be only a fragment of its pathway.

- NAD + L-Inositol <=> NADH + H+ + 2-Inosose in the cytosol. myo-Inositol:NAD+ 2-oxidoreductase (EC 1.1.1.18), encoded by LF65_RS25175. KEGG R01183.
- Glucose-1-phosphate + TTP <=> PPi + dTDPglucose in the cytosol. dTTP:alpha-D-glucose-1-phosphate thymidylyltransferase (EC 2.7.7.24), encoded by LF65_RS14055 and LF65_RS05810 and LF65_RS05625. KEGG R02328.
- dTDPglucose => H2O + dTDP-4-oxo-6-deoxy-D-glucose in the cytosol. dTDPglucose 4,6-hydro-lyase (EC 4.2.1.46), encoded by LF65_RS05825 and LF65_RS05640 and LF65_RS14175. KEGG R06513.
- dTDP-4-oxo-6-deoxy-D-glucose <=> dTDP-4-oxo-L-rhamnose in the cytosol. dTDP-4-dehydro-6-deoxy-D-glucose 3,5-epimerase (EC 5.1.3.13), encoded by LF65_RS05815 and LF65_RS14060 and LF65_RS14205 and LF65_RS05630. KEGG R06514.
- NADP + dTDP-rhamnose <=> NADPH + H+ + dTDP-4-oxo-L-rhamnose in the cytosol. dTDP-6-deoxy-L-mannose:NADP+ 4-oxidoreductase (EC 1.1.1.133), encoded by LF65_RS14170 and LF65_RS05635 and LF65_RS05820. KEGG R02777.

Genes: LF65_RS05815, LF65_RS14060, LF65_RS14205, LF65_RS05630, LF65_RS05825, LF65_RS05640, LF65_RS14175, LF65_RS25175, LF65_RS14055, LF65_RS05810, LF65_RS05625, LF65_RS14170, LF65_RS05635, LF65_RS05820